One subsystem of 796942.0 (lanl/friendlyNets), a genome-scale metabolic model of Stomatobaculum longum: 23 reactions and 9 genes.
The model file names no subsystems; reactions are grouped by the subsystem or pathway that their identifiers have in BiGG, VMH, KEGG or MetaCyc, so a group may be only a fragment of its pathway.

- (R)-3-Hydroxyoctanoyl-[acyl-carrier protein] <-> (2E)-Octenoyl-[acp] + H2O in the cytosol. (3R)-3-Hydroxybutanoyl-[acyl-carrier-protein] hydro-lyase (EC 2.3.1.85, 2.3.1.86, 4.2.1.58), encoded by EHO15876.1.
- (R)-3-Hydroxybutanoyl-[acyl-carrier protein] <-> But-2-enoyl-[acyl-carrier protein] + H2O in the cytosol. (3R)-3-Hydroxybutanoyl-[acyl-carrier-protein] hydro-lyase (EC 4.2.1.58), encoded by EHO15876.1.
- HMA <-> (2E)-Tetradecenoyl-[acp] + H2O in the cytosol. (3R)-3-Hydroxypalmitoyl-[acyl-carrier-protein] hydro-lyase (EC 2.3.1.85, 2.3.1.86, 4.2.1.59), encoded by EHO15876.1.
- R-3-hydroxypalmitoyl-acyl-carrierprotein- + NADP <-> 3-oxohexadecanoyl-acp + NADPH in the cytosol. (3R)-3-Hydroxypalmitoyl-[acyl-carrier-protein]:NADP+ oxidoreductase (EC 1.1.1.100, 2.3.1.85, 2.3.1.86), encoded by EHO15874.1.
- D-3-Hydroxydodecanoyl-[acp] + NADP <-> NADPH + 3-oxododecanoyl-acp in the cytosol. (3R)-3-Hydroxydodecanoyl-[acyl-carrier-protein]:NADP+ oxidoreductase (EC 1.1.1.100, 2.3.1.85, 2.3.1.86), encoded by EHO15874.1.
- (R)-3-Hydroxydecanoyl-[acyl-carrier protein] + NADP <-> 3-oxodecanoyl-acp + NADPH + H+ in the cytosol. (3R)-3-Hydroxydecanoyl-[acyl-carrier-protein]:NADP+ oxidoreductase (EC 1.1.1.100, 2.3.1.85, 2.3.1.86), encoded by EHO15874.1.
- D-3-Hydroxyhexanoyl-[acp] + NADP <-> NADPH + 3-Oxohexanoyl-[acp] in the cytosol. (3R)-3-Hydroxyhexanoyl-[acyl-carrier-protein]:NADP+ oxidoreductase (EC 1.1.1.100, 2.3.1.85, 2.3.1.86), encoded by EHO15874.1.
- D-3-Hydroxyhexanoyl-[acp] <-> (2E)-Hexenoyl-[acp] + H2O in the cytosol. (3R)-3-Hydroxybutanoyl-[acyl-carrier-protein] hydro-lyase (EC 2.3.1.85, 2.3.1.86, 4.2.1.58), encoded by EHO15876.1.
- NADP + (R)-3-Hydroxybutanoyl-[acyl-carrier protein] <-> NADPH + Acetoacetyl-ACP in the cytosol. (3R)-3-Hydroxybutanoyl-[acyl-carrier protein]:NADP+ oxidoreductase (EC 1.1.1.100, 2.3.1.85, 2.3.1.86), encoded by EHO15874.1.
- NADP + HMA <-> NADPH + 3-oxotetradecanoyl-acp in the cytosol. (3R)-3-Hydroxytetradecanoyl-[acyl-carrier-protein]:NADP+ oxidoreductase (EC 1.1.1.100, 2.3.1.85, 2.3.1.86), encoded by EHO15874.1.
- D-3-Hydroxydodecanoyl-[acp] <-> (2E)-Dodecenoyl-[acp] + H2O in the cytosol. (3R)-3-Hydroxybutanoyl-[acyl-carrier-protein] hydro-lyase (EC 2.3.1.85, 2.3.1.86, 4.2.1.58), encoded by EHO15876.1.
- ATP + Acetyl-CoA + H2CO3 -> ADP + Phosphate + H+ + Malonyl-CoA in the cytosol. Acetyl-CoA:carbon-dioxide ligase (ADP-forming) (EC 6.4.1.2), encoded by EHO18037.1 or EHO18037.1 or EHO15877.1.
- H+ + Malonyl-CoA + ACP <-> CoA + Malonyl-acyl-carrierprotein- in the cytosol. Malonyl-CoA:[acyl-carrier-protein] S-malonyltransferase (EC 2.3.1.39, 2.3.1.85, 2.3.1.86), encoded by EHO15873.1 or EHO15871.1.
- Butyryl-ACP + Malonyl-acyl-carrierprotein- -> 3-Oxohexanoyl-[acp] + CO2 + ACP in the cytosol. butyryl-[acyl-carrier protein]:malonyl-[acyl-carrier-protein] C-acyltransferase (decarboxylating) (EC 2.3.1.179, 2.3.1.180, 2.3.1.41), encoded by EHO16672.1 or EHO15875.1.
- Acetyl-CoA + ACP <-> CoA + Acetyl-ACP in the cytosol. acetyl-CoA:[acyl-carrier-protein] S-acetyltransferase (EC 2.3.1.179, 2.3.1.180, 2.3.1.38), encoded by EHO15871.1.
- Acetyl-ACP + Malonyl-acyl-carrierprotein- -> CO2 + Acetoacetyl-ACP + ACP in the cytosol. Acyl-[acyl-carrier-protein]:malonyl-[acyl-carrier-protein] C-acyltransferase (decarboxylating) (EC 2.3.1.179, 2.3.1.180, 2.3.1.41), encoded by EHO15875.1 or EHO16672.1.
- Hexanoyl-ACP + H+ + Malonyl-acyl-carrierprotein- -> 3-oxooctanoyl-acp + CO2 + ACP in the cytosol. hexanoyl-[acyl-carrier protein]:malonyl-[acyl-carrier-protein] C-acyltransferase (decarboxylating) (EC 2.3.1.179, 2.3.1.180, 2.3.1.41), encoded by EHO16672.1 or EHO15875.1.
- NADP + (R)-3-Hydroxyoctanoyl-[acyl-carrier protein] <-> NADPH + H+ + 3-oxooctanoyl-acp in the cytosol. (3R)-3-Hydroxyoctanoyl-[acyl-carrier-protein]:NADP+ oxidoreductase (EC 1.1.1.100, 2.3.1.85, 2.3.1.86), encoded by EHO15874.1.
- Acetyl-CoA + Malonyl-acyl-carrierprotein- -> Acetoacetyl-ACP + CoA + CO2 in the cytosol. FabH (EC 2.3.1.180), encoded by EHO15870.1.
- Decanoyl-ACP + Malonyl-acyl-carrierprotein- -> 3-oxododecanoyl-acp + CO2 + ACP in the cytosol. Decanoyl-[acyl-carrier protein]:malonyl-[acyl-carrier-protein] C-acyltransferase (decarboxylating) (EC 2.3.1.179, 2.3.1.180, 2.3.1.41), encoded by EHO15875.1 or EHO16672.1.
- Dodecanoyl-ACP + Malonyl-acyl-carrierprotein- -> 3-oxotetradecanoyl-acp + CO2 + ACP in the cytosol. dodecanoyl-[acyl-carrier-protein]:malonyl-[acyl-carrier-protein] C-acyltransferase (decarboxylating) (EC 2.3.1.179, 2.3.1.180, 2.3.1.41), encoded by EHO15875.1 or EHO16672.1.
- Myristoyl-ACP + Malonyl-acyl-carrierprotein- -> CO2 + 3-oxohexadecanoyl-acp + ACP in the cytosol. Tetradecanoyl-[acyl-carrier protein]:malonyl-[acyl-carrier-protein] C-acyltransferase (decarboxylating) (EC 2.3.1.179, 2.3.1.180, 2.3.1.41), encoded by EHO15875.1 or EHO16672.1.
- Octanoyl-ACP + Malonyl-acyl-carrierprotein- -> CO2 + 3-oxodecanoyl-acp + ACP in the cytosol. Octanoyl-[acyl-carrier protein]:malonyl-[acyl-carrier-protein] C-acyltransferase (decarboxylating) (EC 2.3.1.179, 2.3.1.180, 2.3.1.41), encoded by EHO15875.1 or EHO16672.1.

Subsystem: Fatty acid biosynthesis